Path2Models BMID000000141290: Thiamine metabolism
Organism: Ralstonia pickettii (strain 12D)
11 reactions and 12 genes.
The model assigns no subsystems; reactions are grouped by the KEGG pathway of their KEGG reaction, so a group may be only a fragment of its pathway. Arrows are two-way because the pipeline did not curate directions.

1. glycine oxidase (MNXR17317_i), EC 1.4.3.19
   2-iminoacetate <=> glycine  (intracellular)
   Genes: Rpic12D_3319

2. L-cysteine:[ThiI] sulfurtransferase (MNXR48815_i), EC 2.8.1.7
   L-cysteine zwitterion + [Enzyme]-cysteine <=> L-alanine zwitterion + [Enzyme]-S-sulfanylcysteine  (intracellular)
   Genes: Rpic12D_0949 or Rpic12D_1695

3. ATP:4-amino-2-methyl-5-phosphomethylpyrimidine phosphotransferase (MNXR55840_i), EC 2.7.4.7
   2-Methyl-4-amino-5-hydroxymethylpyrimidine diphosphate + ADP <=> ATP + 4-amino-2-methyl-5-phosphonatomethylpyrimidine(2-)  (intracellular)
   Genes: Rpic12D_3328 or MetaCyc_GH9Y_3388_MONOMER

4. ATP:4-amino-5-hydroxymethyl-2-methylpyrimidine 5-phosphotransferase (MNXR2985_i), EC 2.7.1.49
   H(+) + ADP + 4-amino-2-methyl-5-phosphonatomethylpyrimidine(2-) <=> ATP + 4-amino-5-hydroxymethyl-2-methylpyrimidine  (intracellular)
   Genes: Rpic12D_3328 or MetaCyc_GH9Y_3388_MONOMER

5. R03472 (MNXR15334_i)
   4-amino-5-hydroxymethyl-2-methylpyrimidine <=> 5-amino-1-(5-phosphonato-D-ribosyl)imidazol-3-ium  (intracellular)
   Genes: Rpic12D_3318

6. 2-methyl-4-amino-5-hydroxymethylpyrimidine-diphosphate:4-methyl-5-(2-phosphoethyl)-thiazole 2-methyl-4-aminopyridine-5-methenyltransferase (MNXR55960_i), EC 2.5.1.3
   H(+) + 2-Methyl-4-amino-5-hydroxymethylpyrimidine diphosphate + 4-methyl-5-(2-phosphonatooxyethyl)thiazole(2-) <=> diphosphate(3-) + thiamine(1+) monophosphate(2-)  (intracellular)
   Genes: Rpic12D_3322 or MetaCyc_GH9Y_3382_MONOMER

7. ATP:thiamin-phosphate phosphotransferase (MNXR55959_i), EC 2.7.4.16
   ATP + thiamine(1+) monophosphate(2-) <=> ADP + Thiamine diphosphate  (intracellular)
   Genes: Rpic12D_2604 or MetaCyc_GH9Y_2645_MONOMER

8. Thiamin diphosphate phosphohydrolase (MNXR55934_i), EC 3.6.1.15
   H2O + Thiamine diphosphate <=> H(+) + thiamine(1+) monophosphate(2-) + phosphate  (intracellular)
   Genes: Rpic12D_2604

9. 1-Deoxy-D-xylulose-5-phosphate pyruvate-lyase (carboxylating) (MNXR1819_i), EC 2.2.1.7
   H(+) + pyruvate + D-glyceraldehyde 3-phosphate <=> CO(2) + 1-deoxy-D-xylulose 5-phosphate(2-)  (intracellular)
   Genes: Rpic12D_2033 or MetaCyc_GH9Y_2071_MONOMER

10. 2-(2-carboxy-4-methylthiazol-5-yl)ethyl phosphate isomerase (MNXR19154_i), EC 5.3.99.10
   2-(2-carboxy-4-methylthiazol-5-yl)ethyl phosphate <=> (R,Z)- 2-(2-carboxy-4-methylthiazol-5(2H)-ylidene)ethyl phosphate  (intracellular)

11. ATP:4-methyl-5-(2-hydroxyethyl)-thiazole 2-phosphotransferase (MNXR2946_i), EC 2.7.1.50
   H(+) + ADP + 4-methyl-5-(2-phosphonatooxyethyl)thiazole(2-) <=> ATP + 5-(2-hydroxyethyl)-4-methylthiazole  (intracellular)